Vitamins and Cofactor Biosynthesis in an organism or community that the file does not name
Subsystem of SRR9205614.asm1 (Gibbons-Lab/2021_microbiome_course_data), a genome-scale metabolic model of an organism or community that the file does not name. It holds 4 reactions and 2 genes.
The model file names no subsystems; reactions are grouped by the subsystem or pathway that their identifiers have in BiGG, VMH, KEGG or MetaCyc, so a group may be only a fragment of its pathway.

- 4-Amino-5-hydroxymethyl-2-methylpyrimidine + CTP → 4-Amino-2-methyl-5-phosphomethylpyrimidine + CDP + H+ in the cytosol. Hydroxymethylpyrimidine kinase (CTP), encoded by k141_89_5.
- 4-Amino-5-hydroxymethyl-2-methylpyrimidine + UTP → 4-Amino-2-methyl-5-phosphomethylpyrimidine + H+ + UDP in the cytosol. Hydroxymethylpyrimidine kinase (UTP), encoded by k141_89_5.
- 4-Amino-5-hydroxymethyl-2-methylpyrimidine + GTP → 4-Amino-2-methyl-5-phosphomethylpyrimidine + GDP + H+ in the cytosol. Hydroxymethylpyrimidine kinase (GTP), encoded by k141_89_5.
- D-4'-Phosphopantothenate + CTP + L-Cysteine → N-((R)-4-Phosphopantothenoyl)-L-cysteine + CDP + H+ + Phosphate in the cytosol. Phosphopantothenate-cysteine ligase (EC 6.3.2.5), encoded by k141_122_159.